Model Exported from COBRA Toolbox (emilpaulitz/PCM): MetaCyc:UTP and CTP de novo biosynthesis
Organism: an organism or community that the file does not name
3 reactions and 2 genes.

1. ATP:UDP phosphotransferase (R00156), EC 2.7.4.6
   Adenosine 5-triphosphate + Uridine diphosphate + 0.00284732 prot_G01449 => Adenosine 5-diphosphate + Uridine triphosphate  (chloroplast)
   Genes: ATTsu_0_5G62040
   Rhea 25098, 25099; KEGG R00156; MetaNetX MNXR188501

2. ATP:UMP phosphotransferase (reversible) (R00158_REV), EC 2.7.4.14, 2.7.4.22
   Adenosine 5-diphosphate + Uridine diphosphate + 1.17539 prot_Q9LSA9 => Adenosine 5-triphosphate + Uridine 5-phosphate  (chloroplast)
   Genes: At3g18680
   Rhea 24400, 24401; KEGG R00158; MetaNetX MNXR188974

3. ATP:UMP phosphotransferase (R00158), EC 2.7.4.14, 2.7.4.22
   Adenosine 5-triphosphate + Uridine 5-phosphate + 1.17539 prot_Q9LSA9 => Adenosine 5-diphosphate + Uridine diphosphate  (chloroplast)
   Genes: At3g18680
   Rhea 24400, 24401; KEGG R00158; MetaNetX MNXR188974